AGORA 1.03 Clostridium bifermentans ATCC 19299: Heme synthesis
Organism: Clostridium bifermentans ATCC 19299
4 reactions and 4 genes.

1. glutamate-1-semialdehyde aminotransferase (G1SAT), EC 5.4.3.8
   L-Glutamate 1-semialdehyde <-> 5-Amino-4-oxopentanoate  (cytosol)
   Genes: g.208271.CDS.220

2. Porphobilinogen Synthase (PPBNGS), EC 4.2.1.24
   2 5-Amino-4-oxopentanoate -> 2 H2O + H+ + Porphobilinogen  (cytosol)
   Genes: g.208271.CDS.895

3. Hydroxymethylbilane Synthase (HMBS), EC 2.5.1.61, 4.3.1.8
   H2O + 4 Porphobilinogen -> Hydroxymethylbilane + 4 Ammonium  (cytosol)
   Genes: g.208271.CDS.107

4. Uroporphyrinogen-Iii Synthase (UPP3S), EC 4.2.1.75
   Hydroxymethylbilane -> H2O + Uroporphyrinogen III  (cytosol)
   Genes: g.208271.CDS.479

Genes: g.208271.CDS.220, g.208271.CDS.107, g.208271.CDS.895, g.208271.CDS.479